One subsystem of AGORA2 Pseudomonas mendocina DLHK, a genome-scale metabolic model of Pseudomonas mendocina DLHK, version 2.01: 4 reactions and 4 genes.
Reactions are grouped by the subsystem they have in other AGORA2 strains.

- D-Galactarate -> 5-Dehydro-4-deoxy-D-glucarate + H2O in the cytoplasm. galactarate dehydratase (EC 4.2.1.42), encoded by A471_RS04735.
- 5-Dehydro-4-deoxy-D-glucarate + H+ -> 2,5-Dioxopentanoate + CO2 + H2O in the cytoplasm. 5-Dehydro-4-deoxy-D-glucarate hydro-lyase (decarboxylating), irreversible, encoded by A471_RS04720.
- D-glucarate(2-) -> 5-Dehydro-4-deoxy-D-glucarate + H2O in the cytoplasm. glucarate dehydratase (EC 4.2.1.40), encoded by A471_RS04715 or A471_RS04725.
- D-glucarate(2-) -> 2-Dehydro-3-deoxy-D-glucarate + H2O in the cytoplasm. D-glucarate hydro-lyase (EC 4.2.1.40), encoded by A471_RS04715 or A471_RS04725.

Genes: A471_RS04720, A471_RS04735, A471_RS04715, A471_RS04725

Subsystem: Ascorbate and aldarate metabolism